Cardiolipin Biosynthesis CL(22:5(4Z,7Z,10Z,13Z,16Z)/14:0/18:1(9Z)/20:3(11Z,14Z,17Z)) (SMP0229608)

Organism: Homo sapiens
Category: Metabolite Pathway / Metabolic

Summary
Cardiolipin (CL) is an important component of the inner mitochondrial membrane where it constitutes about 20% of the total lipid composition. It is essential for the optimal function of numerous enzymes that are involved in mitochondrial energy metabolism (Wikipedia). Cardiolipin biosynthesis occurs mainly in the mitochondria, but there also exists an alternative synthesis route for CDP-diacylglycerol that takes place in the endoplasmic reticulum. This second route may supplement this pathway. All membrane-localized enzymes are coloured dark green in the image. First, dihydroxyacetone phosphate (or glycerone phosphate) from glycolysis is used by the cytosolic enzyme glycerol-3-phosphate dehydrogenase [NAD(+)] to synthesize sn-glycerol 3-phosphate. Second, the mitochondrial outer membrane enzyme glycerol-3-phosphate acyltransferase esterifies an acyl-group to the sn-1 position of sn-glycerol 3-phosphate to form 1-acyl-sn-glycerol 3-phosphate (lysophosphatidic acid or LPA). Third, the enzyme 1-acyl-sn-glycerol-3-phosphate acyltransferase converts LPA into phosphatidic acid (PA or 1,2-diacyl-sn-glycerol 3-phosphate) by esterifying an acyl-group to the sn-2 position of the glycerol backbone. PA is then transferred to the inner mitochondrial membrane to continue cardiolipin synthesis. Fourth, magnesium-dependent phosphatidate cytidylyltransferase catalyzes the conversion of PA into CDP-diacylglycerol. Fifth, CDP-diacylglycerol--glycerol-3-phosphate 3-phosphatidyltransferase synthesizes phosphatidylglycerophosphate (PGP). Sixth, phosphatidylglycerophosphatase and protein-tyrosine phosphatase dephosphorylates PGP to form phosphatidylglycerol (PG). Last, cardiolipin synthase catalyzes the synthesis of cardiolipin by transferring a phosphatidyl group from a second CDP-diacylglycerol to PG. It requires a divalent metal cation cofactor.

Reactions among these elements
1. Dihydroxyacetone phosphate + NADH => Glycerol 3-phosphate + NAD; enzyme: Glycerol-3-phosphate dehydrogenase [NAD(+)], cytoplasmic (GPD1)
2. Osbondoyl-CoA + Glycerol 3-phosphate => Coenzyme A + LysoPA(22:5(4Z,7Z,10Z,13Z,16Z)/0:0); enzyme: Glycerol-3-phosphate acyltransferase (GPAM)

Proteins
Glycerol-3-phosphate dehydrogenase [NAD(+)], cytoplasmic (GPD1, P21695); 1-Acyl-sn-glycerol-3-phosphate acyltransferase epsilon (AGPAT5, Q9NUQ2); Phosphatidate cytidylyltransferase 2 (CDS2, O95674); CDP-diacylglycerol--glycerol-3-phosphate 3-phosphatidyltransferase, mitochondrial (PGS1, Q32NB8); Phosphatidylglycerophosphatase and protein-tyrosine phosphatase 1 (PTPMT1, Q8WUK0); Cardiolipin synthase (CRLS1, Q9UJA2); Glycerol-3-phosphate acyltransferase

Genes in the diagram
GPAM

Metabolites
Coenzyme A; Cytidine monophosphate; Cytidine triphosphate; Dihydroxyacetone phosphate; Glycerol 3-phosphate; Hydrogen Ion; LysoPA(22:5(4Z,7Z,10Z,13Z,16Z)/0:0); NAD; NADH; Osbondoyl-CoA; PA(22:5(4Z,7Z,10Z,13Z,16Z)/14:0); PG(16:0/16:0); Phosphate; Pyrophosphate; Tetradecanoyl-CoA ; Water

References
PMID 16678169, PMID 21173190, PMID 22409430, PMID 16460752, PMID 24549054, PMID 7772607, PMID 14702039, PMID 17974005